Reactions with no subsystem in Rhodotorula toruloides NP11 (part 4 of 5)
Subsystem of Rhodosporidium toruloides-GEM_v1.3.0 (ranaabarghout/kinGEMs), a genome-scale metabolic model of Rhodotorula toruloides NP11. It holds 971 reactions and 253 genes.

reaction | equation | compartment | EC | gene rule | PMID
r_0713_reverse | H+ + NADH + oxaloacetate → (S)-malate + NAD | mitochondrion | - | RHTO_04363 | -
r_0451_reverse | (S)-malate → fumarate + H2O | mitochondrion | - | RHTO_05746 | -
r_1021_reverse | fumarate + ubiquinol-6 → succinate + ubiquinone-6 | mitochondrion | - | RHTO_00723 and RHTO_05714 and RHTO_00534 and RHTO_06068 | -
r_0454_reverse | FAD + succinate → FADH2 + fumarate | mitochondrion | - | RHTO_05714 | -
y300059_reverse | acetoacetyl-CoA + succinate → acetoacetate + succinyl-CoA | mitochondrion | - | RHTO_06125 | -
r_0715_reverse | H+ + NADH + oxaloacetate → (S)-malate + NAD | peroxisome | - | RHTO_03745 | -
r_0723_reverse | D-fructose 6-phosphate → D-mannose 6-phosphate | cytoplasm | - | RHTO_04622 | -
r_0902_reverse | D-mannose 6-phosphate → D-mannose 1-phosphate | cytoplasm | - | RHTO_04193 | -
r_0724_reverse | 10-formyl-THF + H+ → 5,10-methenyl-THF + H2O | mitochondrion | - | RHTO_02988 | -
r_0733_reverse | 5,10-methenyl-THF + NADPH → 5,10-methylenetetrahydrofolate + NADP(+) | mitochondrion | - | RHTO_02988 | -
r_0503_reverse | 5,10-methylenetetrahydrofolate + H2O + L-glycine → L-serine + THF | mitochondrion | - | RHTO_04131 | -
r_0769_reverse | AMP + diphosphate + H+ + L-glutamate + NAD → ATP + deamido-NAD(+) + H2O + L-glutamine | nucleus | - | RHTO_04235 | -
r_0802_reverse | ADP + dITP → ATP + dIDP | cytoplasm | - | RHTO_03292 | -
r_0815_reverse | H+ + L-cystathionine + succinate → L-cysteine + O-succinyl-L-homoserine | cytoplasm | - | RHTO_00815 or RHTO_01498 or RHTO_02122 | -
r_4214_reverse | L-cysteine + L-glycine → H2O + L-cysteinylglycine | cytoplasm | - | RHTO_06921 | -
r_0820_reverse | orotate + PRPP → diphosphate + orotidine 5'-(dihydrogen phosphate) | cytoplasm | - | RHTO_03695 | -
r_0950_reverse | alpha-D-ribose 1-phosphate(2-) + guanine → guanosine + phosphate | mitochondrion | - | RHTO_05997 | -
r_0955_reverse | hydrogen peroxide + pyridoxal 5'-phosphate → oxygen + pyridoxine 5'-phosphate | cytoplasm | - | RHTO_03660 | -
r_1031_reverse | 5,6,7,8-tetrahydrofolyl-L-glutamic acid + ADP + H+ + phosphate → ATP + L-glutamate + THF | cytoplasm | - | RHTO_03440 or RHTO_05405 | -
r_1069_reverse | diphosphate + UDP-N-acetyl-alpha-D-glucosamine → H+ + N-acetyl-alpha-D-glucosamine 1-phosphate + UTP | cytoplasm | - | RHTO_00287 | -
r_0882_reverse | N-acetyl-alpha-D-glucosamine 1-phosphate → N-acetyl-D-glucosamine 6-phosphate | cytoplasm | - | RHTO_01639 | -
r_0760_reverse | CoA + H+ + N-acetyl-D-glucosamine 6-phosphate → acetyl-CoA + alpha-D-glucosamine 6-phosphate | cytoplasm | - | RHTO_04876 | -
r_0890_reverse | alpha-D-glucosamine 6-phosphate → alpha-D-glucosamine 1-phosphate | cytoplasm | - | RHTO_01639 | -
r_1070_reverse | UDP-D-galactose → UDP-D-glucose | cytoplasm | - | RHTO_00391 | -
r_1084_reverse | diphosphate + UDP-D-glucose → D-glucose 1-phosphate + H+ + UTP | cytoplasm | - | RHTO_06551 | -
r_0888_reverse | D-glucose 1-phosphate → D-glucose 6-phosphate | cytoplasm | - | RHTO_07820 | -
r_1071_reverse | D-glucose 1-phosphate + UDP-D-galactose → alpha-D-galactose 1-phosphate + UDP-D-glucose | cytoplasm | - | RHTO_06405 | -
r_1088_reverse | 3-methyl-2-oxobutanoate + L-glutamate → 2-oxoglutarate + L-valine | mitochondrion | - | RHTO_08045 | -
r_1095_reverse | H2O + pseudouridine 5'-phosphate → ribose-5-phosphate + uracil | cytoplasm | - | RHTO_00892 or RHTO_01163 or RHTO_02180 | -
r_1667_reverse | bicarbonate + H+ → CO2 + H2O | cytoplasm | - | RHTO_04980 | -
r_1704_reverse | ADP + dCDP → ATP + dCMP | cytoplasm | - | RHTO_06216 | -
r_1729_reverse | ADP + dADP → ATP + dAMP | cytoplasm | - | RHTO_04701 | -
r_1887_reverse | 1-pyrroline-5-carboxylate + H+ + H2O → L-glutamic 5-semialdehyde | cytoplasm | - | - | -
r_2168_reverse | H2O + trans-tetradec-2-enoyl-CoA → (S)-3-hydroxytetradecanoyl-CoA | endoplasmic reticulum membrane | - | RHTO_03657 | -
r_2169_reverse | H2O + trans-hexadec-2-enoyl-CoA → (S)-3-hydroxypalmitoyl-CoA | endoplasmic reticulum membrane | - | RHTO_03657 | -
r_2170_reverse | H2O + trans-octadec-2-enoyl-CoA → 3-hydroxyoctadecanoyl-CoA | endoplasmic reticulum membrane | - | RHTO_03657 | -
r_2171_reverse | H2O + trans-icos-2-enoyl-CoA → 3-hydroxyicosanoyl-CoA | endoplasmic reticulum membrane | - | RHTO_03657 | -
r_2172_reverse | H2O + trans-docos-2-enoyl-CoA → 3-hydroxydocosanoyl-CoA | endoplasmic reticulum membrane | - | RHTO_03657 | -
r_2173_reverse | H2O + trans-tetracos-2-enoyl-CoA → 3-hydroxytetracosanoyl-CoA | endoplasmic reticulum membrane | - | RHTO_03657 | -
r_2174_reverse | H2O + trans-hexacos-2-enoyl-CoA → (S)-3-hydroxyhexacosanoyl-CoA | endoplasmic reticulum membrane | - | RHTO_03657 | -
r_2305_reverse | isocitrate → cis-aconitate + H2O | cytoplasm | - | RHTO_00539 or RHTO_08030 | -
r_0303_reverse | cis-aconitate + H2O → citrate | cytoplasm | - | RHTO_00539 or RHTO_08030 | -
r_4152_reverse | ferroheme b + Apocytochrome c → Cytochrome c | mitochondrion | - | RHTO_02286 or RHTO_07696 | -
r_4153_reverse | H+ + NADH + diacetyl → (R)-acetoin + NAD | cytoplasm | - | RHTO_04102 | -
r_0003_reverse | (R)-acetoin + H+ + NADH → (R,R)-2,3-butanediol + NAD | cytoplasm | - | RHTO_04102 | -
r_4160_reverse | AMP + 2 H+ + D-ribofuranose 5-phosphate → H2O + ADP-ribose | cytoplasm | - | RHTO_02512 | -
r_4170_reverse | N-Acetyl-D-glucosaminyldiphosphodolichol + UMP → dolichyl phosphate + UDP-N-acetyl-alpha-D-glucosamine | endoplasmic reticulum | - | RHTO_05521 | -
r_0521_reverse | 6-O-{alpha-D-mannosyl-(1->6)-2-O-[(2-aminoethyl)phosphoryl]-alpha-D-mannosyl-(1->4)-alpha-D-glucosaminyl}-O-acyl-1-phosphatidyl-1D-myo-inositol + dolichyl phosphate → 6-O-{2-O-[(2-aminoethyl)phosphoryl]-alpha-D-mannosyl-(1->4)-alpha-D-glucosaminyl}-O-acyl-1-phosphatidyl-1D-myo-inositol + dolichyl D-mannosyl phosphate | endoplasmic reticulum | - | RHTO_01588 | -
r_0520_reverse | 6-O-{2-O-[(2-aminoethyl)phosphoryl]-alpha-D-mannosyl-(1->4)-alpha-D-glucosaminyl}-O-acyl-1-phosphatidyl-1D-myo-inositol → 6-O-[alpha-D-mannosyl-(1->4)-alpha-D-glucosaminyl]-O-acyl-1-phosphatidyl-1D-myo-inositol + phosphatidylethanolamine backbone | endoplasmic reticulum | - | RHTO_04504 | -
r_4314: Alpha-1,2-mannosyltransferase ALG9 (EC 2.4.1.259) (EC 2.4.1.261) (Asparagine-linked glycosylation protein 9) (Dol-P-Man:Man(6)GlcNAc(2)-PP-Dol alpha-1,2-mannosyltransferase) (Dol-P-Man:Man(8)GlcNAc(2)-PP-Dol alpha-1,2-mannosyltransferase) | dolichyl D-mannosyl phosphate + G10597 → dolichyl phosphate + G00007 | endoplasmic reticulum | 2.4.1.259, 2.4.1.261 | RHTO_00321 | -
r_4313_reverse | dolichyl phosphate + H+ + G10596 → dolichyl D-mannosyl phosphate + G10595 | endoplasmic reticulum | - | RHTO_00321 | -
r_4314_reverse | dolichyl phosphate + G00007 → dolichyl D-mannosyl phosphate + G10597 | endoplasmic reticulum | - | RHTO_00321 | -
r_4316_reverse | dolichyl phosphate + G10597 → dolichyl D-mannosyl phosphate + G10596 | endoplasmic reticulum | - | RHTO_05449 | -
r_4320_reverse | dolichyl phosphate + H+ + G10598 → Dolichyl beta-D-glucosyl phosphate + G00007 | endoplasmic reticulum | - | RHTO_07577 | -
r_4320: dolichyl beta-D-glucosyl phosphate:D-Man-alpha-(1->2)-D-Man-alpha-(1->2)-D-Man-alpha-(1->3)-[D-Man-alpha-(1->2)-D-Man-alpha-(1->3)-[D-Man-alpha-(1->2)-D-Man-alpha-(1->6)]-D-Man-alpha-(1->6)]-D-Man-beta-(1->4)-D-GlcNAc-beta-(1->4)-D-GlcNAc-diphosphodolichol alpha-1,3-glucosyltransferase | Dolichyl beta-D-glucosyl phosphate + G00007 → dolichyl phosphate + H+ + G10598 | endoplasmic reticulum | 2.4.1.267 | RHTO_07577 | -
r_4321_reverse | dolichyl phosphate + H+ + G10599 → Dolichyl beta-D-glucosyl phosphate + G10598 | endoplasmic reticulum | - | RHTO_02439 | -
r_4328_reverse | UDP + Dolichyl beta-D-glucosyl phosphate → dolichyl phosphate + UDP-D-glucose | endoplasmic reticulum | - | RHTO_00715 | -
r_4175_reverse | H+ + NADH + 3-chlorobenzaldehyde → NAD + 3-chlorobenzyl alcohol | cytoplasm | - | RHTO_03075 or RHTO_05962 | -
r_4176_reverse | H+ + NADH + 3-hydroxybenzaldehyde → NAD + 3-hydroxybenzyl alcohol | cytoplasm | - | RHTO_03075 or RHTO_05962 | -
r_4177_reverse | H+ + NADH + 3-methylbenzaldehyde → NAD + 3-methylbenzyl alcohol | cytoplasm | - | RHTO_03075 or RHTO_05962 | -
r_4178_reverse | H+ + NADH + p-cumic aldehyde → NAD + 4-isopropylbenzyl alcohol | cytoplasm | - | RHTO_03075 or RHTO_05962 | -
r_4179_reverse | H+ + NADH + 4-methylbenzaldehyde → NAD + 4-methylbenzyl alcohol | cytoplasm | - | RHTO_03075 or RHTO_05962 | -
r_4180_reverse | H+ + NADH + benzaldehyde → NAD + benzyl alcohol | cytoplasm | - | RHTO_03075 or RHTO_05962 | -
r_4190_reverse | hydrogen peroxide + oxygen → 2 H+ + 2 superoxide | mitochondrion | - | RHTO_00206 | -
r_4196_reverse | H+ + NAD + 2 Ferrocytochrome b5 → NADH + 2 Ferricytochrome b5 | endoplasmic reticulum | - | RHTO_06231 or RHTO_06455 | -
r_4197_reverse | H+ + NAD + 2 Ferrocytochrome b5 → NADH + 2 Ferricytochrome b5 | mitochondrion | - | RHTO_06231 or RHTO_06455 | -
r_4199_reverse | HX + R-S-glutathione → RX + glutathione | endoplasmic reticulum | - | RHTO_00450 | -
r_4200_reverse | HX + R-S-glutathione → glutathione + RX | cytoplasm | - | RHTO_00710 | -
r_4207_reverse | HX + R-S-glutathione → RX + glutathione | peroxisome | - | RHTO_00710 | -
r_4208_reverse | glutathione disulfide + ascorbate → 2 glutathione + dehydroascorbate | cytoplasm | - | RHTO_00710 | -
r_4209_reverse | glutathione disulfide + ascorbate → 2 glutathione + dehydroascorbate | peroxisome | - | RHTO_00710 | -
r_4220_reverse | H+ + phosphate + 4-nitrophenol → H2O + 4-nitrophenyl phosphate | cytoplasm | - | RHTO_00841 | -
r_4236_reverse | H2O + methylglyoxal → (R)-lactate + H+ | cytoplasm | - | RHTO_04781 | -
r_4240_reverse | H+ + Dolichyl diphosphate + G00009 → Protein asparagine + G00008 | endoplasmic reticulum | - | RHTO_02269 | -
r_4251_reverse | diphosphate + H+ + CDP-diacylglycerol → CTP + phosphatidate | mitochondrion | - | RHTO_06426 | -
r_4252_reverse | 3 H2O + nicotinamide + ADP-5-ethyl-4-methylthiazole-2-carboxylate → L-glycine + NAD + Sulfur donor | cytoplasm | - | RHTO_05679 | -
r_4215_reverse | L-glycine + S-Substituted L-cysteine → H2O + R-S-Cysteinylglycine | cytoplasm | - | RHTO_06921 | -
r_4218_reverse | L-glycine + tRNA(Ala) → H2O + Glycyl-tRNA(Ala) | cytoplasm | - | RHTO_05018 | -
r_4218: D-aminoacyl-tRNA deacylase (DTD) (EC 3.1.1.96) (D-tyrosyl-tRNA(Tyr) deacylase) (Gly-tRNA(Ala) deacylase) (EC 3.1.1.-) | H2O + Glycyl-tRNA(Ala) → L-glycine + tRNA(Ala) | cytoplasm | 3.1.1.-, 3.1.1.96 | RHTO_05018 | -
y300066_reverse | hydroxypyruvate + L-glycine → glyoxylate + L-serine | cytoplasm | - | RHTO_05191 | -
r_4315_reverse | glyoxylate + H+ + NADH → NAD + glycolate | cytoplasm | - | RHTO_05831 | -
r_4274_reverse | 2-oxobutanoate + ammonium + H+ + succinate → H2O + O-succinyl-L-homoserine | cytoplasm | - | RHTO_00815 | -
r_4288_reverse | beta-D-Glucose 6-phosphate → alpha-D-Glucose 6-phosphate | cytoplasm | - | RHTO_02621 | -
r_4291_reverse | 2 H+ + NADH + D-Glycerate → D-glyceraldehyde + H2O + NAD | cytoplasm | - | RHTO0S_21e01882g | -
r_4292_reverse | gamma-aminobutyrate + 2 H+ + NADPH → 4-aminobutanal + H2O + NADP(+) | cytoplasm | - | RHTO0S_21e01882g | -
r_4296_reverse | 3 H+ + NADH + D-Glucarate → 2 H2O + NAD + D-Glucuronolactone | cytoplasm | - | RHTO0S_21e01882g | -
r_4297_reverse | H+ + NADH + 4-Trimethylammoniobutanoate → H2O + NAD + 4-Trimethylammoniobutanal | cytoplasm | - | RHTO0S_21e01882g | -
r_4298_reverse | 2 H+ + NADH + Methylmalonate → H2O + NAD + (S)-Methylmalonate semialdehyde | cytoplasm | - | RHTO0S_21e01882g | -
r_4299_reverse | H+ + NADH + Imidazole-4-acetate → H2O + NAD + Imidazole-4-acetaldehyde | cytoplasm | - | RHTO0S_21e01882g | -
r_4301_reverse | H+ + NADH + 5-Hydroxyindoleacetate → H2O + NAD + 5-Hydroxyindoleacetaldehyde | cytoplasm | - | RHTO0S_21e01882g | -
r_4302_reverse | 2 H+ + NADH + 4-Acetamidobutanoate → H2O + NAD + N4-Acetylaminobutanal | cytoplasm | - | RHTO0S_21e01882g | -
r_4303_reverse | 2 H+ + trans-3-Chloroacrylic acid → H2O + trans-3-Chloroallyl aldehyde | cytoplasm | - | RHTO0S_21e01882g | -
r_4304_reverse | 2 H+ + cis-3-Chloroacrylic acid → H2O + cis-3-Chloroallyl aldehyde | cytoplasm | - | RHTO0S_21e01882g | -
r_4305_reverse | H+ + NADH + Chloroacetic acid → H2O + NAD + Chloroacetaldehyde | cytoplasm | - | RHTO0S_21e01882g | -
r_4306_reverse | H+ + NADH + Perillic acid → H2O + NAD + Perillyl aldehyde | cytoplasm | - | RHTO0S_21e01882g | -
r_4307_reverse | H+ + NADH + Farnesoic acid → H2O + NAD + 2-trans,6-trans-Farnesal | cytoplasm | - | RHTO0S_21e01882g | -
r_4317_reverse | D-fructose + D-glucose → H2O + sucrose | cytoplasm | - | RHTO_00229 | -
r_4319_reverse | 2 D-glucose → 2 H2O + Dextrin | cytoplasm | - | RHTO_00229 | -
r_4323_reverse | 2 L-methionine + Protein N6-(lipoyl)lysine + 2 5'-Deoxyadenosine → 2 S-adenosyl-L-methionine + Protein N6-(octanoyl)lysine + 2 Sulfur donor | mitochondrion | - | RHTO_03571 | -
r_4326_reverse | H+ + sulphite + thiocyanate → hydrogen cyanide + thiosulfate | mitochondrion | - | RHTO_05136 or RHTO_06458 | -
r_4330_reverse | H+ + NADPH + pyridoxal → NADP(+) + pyridoxine | cytoplasm | - | RHTO_00556 | -
r_4333_reverse | H+ + 2 phosphate → H2O + polyphosphate | cytoplasm | - | RHTO_07023 | -
r_4333: Polyphosphate phosphohydrolase | H2O + polyphosphate → H+ + 2 phosphate | cytoplasm | 3.6.1.10, 3.6.1.-, 3.6.1.11 | RHTO_07023 | -
t_0006_reverse | beta-carotene → gamma-carotene | cytoplasm | - | RHTO_04605 | -
t_0005_reverse | gamma-carotene → lycopene | cytoplasm | - | RHTO_04605 | -
t_0004_reverse | lycopene + 2 H2O + NAD → neurosporene + H+ + NADH + oxygen | cytoplasm | - | RHTO_04602 | -
t_0003_reverse | neurosporene + 3 H+ + 3 NADH → 15-cis-phytoene + 3 NAD | cytoplasm | - | RHTO_04602 | -
t_0002_reverse | 15-cis-phytoene + diphosphate → geranylgeranyl diphosphate | cytoplasm | - | RHTO_04605 | -
t_0008_reverse | torularhodin → torulene + oxygen | cytoplasm | - | - | -
t_0007_reverse | torulene → gamma-carotene | cytoplasm | - | RHTO_04605 | -
t_0040_reverse | acetoacetyl-CoA + H+ + NADH → (R)-3-hydroxybutanoyl-CoA + NAD | mitochondrion | - | RHTO_05520 | -
t_0028_reverse | (R)-3-hydroxybutanoyl-CoA → trans-but-2-enoyl-CoA + H2O | mitochondrion | - | RHTO_02517 or RHTO_04298 or RHTO_05407 | -
t_0064_reverse | trans-but-2-enoyl-CoA + FADH2 → butanoyl-CoA + FAD | mitochondrion | - | RHTO_00397 or RHTO_01625 or RHTO_03594 or RHTO_04579 or RHTO_04971 or RHTO_05797 or RHTO_05970 or RHTO_06738 | -
t_0082_reverse | acetyl-phosphate + CoA → acetyl-CoA + phosphate | cytoplasm | - | - | -
y200002_reverse | D-fructose + H+ + NADPH → D-mannitol + NADP(+) | cytoplasm | - | RHTO_00373 | -
y200017_reverse | UDP-D-glucuronate + 3 H+ + 2 NADH → H2O + 2 NAD + UDP-D-glucose | cytoplasm | - | RHTO_00749 | -
y200022_reverse | ADP + CMP + H+ → ATP + cytidine | cytoplasm | - | RHTO_01067 or RHTO_01996 | -
y200023_reverse | CMP + H+ + UDP → cytidine + UTP | cytoplasm | - | RHTO_01067 or RHTO_01996 | -
y200024_reverse | CMP + H+ + IDP → cytidine + ITP | cytoplasm | - | RHTO_01067 or RHTO_01996 | -
y200025_reverse | H+ + UDP + UMP → uridine + UTP | cytoplasm | - | RHTO_01067 or RHTO_01996 | -
y200026_reverse | H+ + IDP + UMP → ITP + uridine | cytoplasm | - | RHTO_01067 or RHTO_01996 | -
y200027_reverse | CMP + dADP + H+ → cytidine + dATP | cytoplasm | - | RHTO_01067 or RHTO_01996 | -
y200028_reverse | dADP + H+ + UMP → dATP + uridine | cytoplasm | - | RHTO_01067 or RHTO_01996 | -
y200029_reverse | dGDP + H+ + UMP → dGTP + uridine | cytoplasm | - | RHTO_01067 or RHTO_01996 | -
y200030_reverse | CMP + dGDP + H+ → cytidine + dGTP | cytoplasm | - | RHTO_01067 or RHTO_01996 | -
y200031_reverse | CMP + dTDP + H+ → cytidine + dTTP | cytoplasm | - | RHTO_01067 or RHTO_01996 | -
r_4268: dTTP diphosphohydrolase | dTTP + H2O → diphosphate + dTMP + H+ | cytoplasm | 3.6.1.9 | RHTO_07202 | -
y200032_reverse | dTDP + H+ + UMP → dTTP + uridine | cytoplasm | - | RHTO_01067 or RHTO_01996 | -
y200033_reverse | dCDP + H+ + UMP → dCTP + uridine | cytoplasm | - | RHTO_01067 or RHTO_01996 | -
y200035_reverse | CMP + dCDP + H+ → cytidine + dCTP | cytoplasm | - | RHTO_01067 or RHTO_01996 | -
y300004_reverse | decanal + 2 H+ + 2 NADH → decanol + H2O + 2 NAD | cytoplasm | - | RHTO_01311 or RHTO_03062 or RHTO_03098 or RHTO_03559 | -
y300006_reverse | dodecanal + 2 H+ + 2 NADH → dodecanol + H2O + 2 NAD | cytoplasm | - | RHTO_01311 or RHTO_03062 or RHTO_03098 or RHTO_03559 | -
y300008_reverse | hexadecanal + 2 H+ + 2 NADH → hexadecanol + H2O + 2 NAD | cytoplasm | - | RHTO_01311 or RHTO_03062 or RHTO_03098 or RHTO_03559 | -
y300054_reverse | (S)-3-hydroxybutanoyl-CoA → crotonoyl-CoA + H2O | mitochondrion | - | RHTO_01191 or RHTO_05407 | -
r_0073: 4PP-IP5 depyrophosphorylation to IP6 | 4-diphospho-1D-myo-inositol pentakisphosphate + H2O → 2 H+ + myo-inositol hexakisphosphate + phosphate | cytoplasm | 2.7.4.21, 2.7.4.24, 3.6.1.52, 3.6.1.60 | RHTO_06799 | -
r_0073_reverse | 2 H+ + myo-inositol hexakisphosphate + phosphate → 4-diphospho-1D-myo-inositol pentakisphosphate + H2O | cytoplasm | - | RHTO_06799 | -
r_0092_reverse | 2 H+ + myo-inositol hexakisphosphate + phosphate → 6-diphospho-1D-myo-inositol pentakisphosphate + H2O | cytoplasm | - | RHTO_06799 | -
r_0092: 6PP-IP5 depyrophosphorylation to IP6 | 6-diphospho-1D-myo-inositol pentakisphosphate + H2O → 2 H+ + myo-inositol hexakisphosphate + phosphate | cytoplasm | 2.7.4.21, 2.7.4.24, 3.6.1.52, 3.6.1.60 | RHTO_06799 | -
r_0088: 5PP-IP5 pyrophosphorylation to 4,5-PP2-IP4 | 5-diphospho-1D-myo-inositol pentakisphosphate + 2 H+ + phosphate → 4,5-bis(diphospho)-1D-myo-inositol tetrakisphosphate + H2O | cytoplasm | 2.7.4.21, 2.7.4.24 | RHTO_06799 | -
r_0088_reverse | 4,5-bis(diphospho)-1D-myo-inositol tetrakisphosphate + H2O → 5-diphospho-1D-myo-inositol pentakisphosphate + 2 H+ + phosphate | cytoplasm | - | RHTO_06799 | -
r_0089: 5PP-IP5 pyrophosphorylation to 5,6-PP2-IP4 | 5-diphospho-1D-myo-inositol pentakisphosphate + 2 H+ + phosphate → 5,6-bis(diphospho)-1D-myo-inositol tetrakisphosphate + H2O | cytoplasm | 2.7.4.21, 2.7.4.24 | RHTO_06799 | -
r_0357: diphosphoinositol-1,3,4,6-tetrakisphosphate diphosphohydrolase | 5,6-bis(diphospho)-1D-myo-inositol tetrakisphosphate + 3 H2O → 6 H+ + myo-inositol 1,3,4,5,6-pentakisphosphate + 3 phosphate | cytoplasm | 3.6.1.52, 3.6.1.60 | RHTO_02997 | -
r_0089_reverse | 5,6-bis(diphospho)-1D-myo-inositol tetrakisphosphate + H2O → 5-diphospho-1D-myo-inositol pentakisphosphate + 2 H+ + phosphate | cytoplasm | - | RHTO_06799 | -
r_0550: hydrogen peroxide reductase (thioredoxin) | hydrogen peroxide + TRX1 → 2 H2O + TRX1 disulphide | cytoplasm | 1.11.1.15 | RHTO_05117 and RHTO_03771 | -
r_4186: L-methionine:thioredoxin-disulfide S-oxidoreductase | H2O + L-methionine + TRX1 disulphide → TRX1 + L-methionine (S)-S-oxide | cytoplasm | 1.8.4.11 | RHTO_00199 | -
r_4186_reverse | TRX1 + L-methionine (S)-S-oxide → H2O + L-methionine + TRX1 disulphide | cytoplasm | - | RHTO_00199 | -
r_4202_reverse | TRX1 + L-Methionine S-oxide → H2O + L-methionine + TRX1 disulphide | cytoplasm | - | RHTO_03089 | -
r_2353: PA phosphatase (1-16:0, 2-18:1), vacuolar membrane | H2O + phosphatidate (1-16:0, 2-18:1) → phosphate + diglyceride (1-16:0, 2-18:1) | vacuolar membrane | - | RHTO_05653 | -
r_2357: PA phosphatase (1-18:0, 2-18:1), vacuolar membrane | H2O + phosphatidate (1-18:0, 2-18:1) → phosphate + diglyceride (1-18:0, 2-18:1) | vacuolar membrane | - | RHTO_05653 | -
r_2401: diacylglycerol acyltransferase (1-16:0, 2-18:1, 3-16:0), lipid particle | palmitoyl-CoA + diglyceride (1-16:0, 2-18:1) → CoA + triglyceride (1-16:0, 2-18:1, 3-16:0) | lipid particle | - | RHTO_01962 | -
r_3280: TAG lipase (1-16:0, 2-18:1, 3-16:0), lipid particle | triglyceride (1-16:0, 2-18:1, 3-16:0) + H2O → H+ + palmitate + diglyceride (1-16:0, 2-18:1) | lipid particle | - | RHTO_00361 | -
r_2417: diacylglycerol acyltransferase (1-16:0, 2-18:1, 3-18:0), lipid particle | stearoyl-CoA + diglyceride (1-16:0, 2-18:1) → CoA + triglyceride (1-16:0, 2-18:1, 3-18:0) | lipid particle | - | RHTO_01962 | -
r_3282: TAG lipase (1-16:0, 2-18:1, 3-18:0), lipid particle | triglyceride (1-16:0, 2-18:1, 3-18:0) + H2O → H+ + stearate + diglyceride (1-16:0, 2-18:1) | lipid particle | - | RHTO_00361 | -
r_2425: diacylglycerol acyltransferase (1-16:0, 2-18:1, 3-18:1), lipid particle | oleoyl-CoA + diglyceride (1-16:0, 2-18:1) → CoA + triglyceride (1-16:0, 2-18:1, 3-18:1) | lipid particle | - | RHTO_01962 | -
r_3283: TAG lipase (1-16:0, 2-18:1, 3-18:1), lipid particle | triglyceride (1-16:0, 2-18:1, 3-18:1) + H2O → H+ + oleate + diglyceride (1-16:0, 2-18:1) | lipid particle | - | RHTO_00361 | -
r_3300: DAG lipase (1-16:0, 2-18:1), lipid particle | diglyceride (1-16:0, 2-18:1) + H2O → H+ + oleate + 1-monoglyceride (16:0) | lipid particle | - | RHTO_00361 | -
t_0274: MAG lipase (1-16:0:0), lipid particle | H2O + 1-monoglyceride (16:0) → H+ + palmitate + glycerol | lipid particle | - | RHTO_03511 | -
r_2405: diacylglycerol acyltransferase (1-18:0, 2-18:1, 3-16:0), lipid particle | palmitoyl-CoA + diglyceride (1-18:0, 2-18:1) → CoA + triglyceride (1-18:0, 2-18:1, 3-16:0) | lipid particle | - | RHTO_01962 | -
r_3288: TAG lipase (1-18:0, 2-18:1, 3-16:0), lipid particle | triglyceride (1-18:0, 2-18:1, 3-16:0) + H2O → H+ + palmitate + diglyceride (1-18:0, 2-18:1) | lipid particle | - | RHTO_00361 | -
r_2421: diacylglycerol acyltransferase (1-18:0, 2-18:1, 3-18:0), lipid particle | stearoyl-CoA + diglyceride (1-18:0, 2-18:1) → CoA + triglyceride (1-18:0, 2-18:1, 3-18:0) | lipid particle | - | RHTO_01962 | -
r_3290: TAG lipase (1-18:0, 2-18:1, 3-18:0), lipid particle | triglyceride (1-18:0, 2-18:1, 3-18:0) + H2O → H+ + stearate + diglyceride (1-18:0, 2-18:1) | lipid particle | - | RHTO_00361 | -
r_2429: diacylglycerol acyltransferase (1-18:0, 2-18:1, 3-18:1), lipid particle | oleoyl-CoA + diglyceride (1-18:0, 2-18:1) → CoA + triglyceride (1-18:0, 2-18:1, 3-18:1) | lipid particle | - | RHTO_01962 | -
r_3291: TAG lipase (1-18:0, 2-18:1, 3-18:1), lipid particle | triglyceride (1-18:0, 2-18:1, 3-18:1) + H2O → H+ + oleate + diglyceride (1-18:0, 2-18:1) | lipid particle | - | RHTO_00361 | -
r_3302: DAG lipase (1-18:0, 2-18:1), lipid particle | diglyceride (1-18:0, 2-18:1) + H2O → H+ + oleate + 1-monoglyceride (18:0) | lipid particle | - | RHTO_00361 | -
t_0275: MAG lipase (1-18:0:0), lipid particle | H2O + 1-monoglyceride (18:0) → H+ + palmitate + glycerol | lipid particle | - | RHTO_03511 | -
r_2444: CDP-diacylglycerol synthase (1-16:0, 2-18:1), mitochondrial membrane | CTP + H+ + phosphatidate (1-16:0, 2-18:1) → diphosphate + CDP-diacylglycerol (1-16:0, 2-18:1) | mitochondrial membrane | - | RHTO_01718 | -
r_2540: phosphatidylglycerolphosphate synthase (1-16:0, 2-18:1), mitochondrial membrane | CDP-diacylglycerol (1-16:0, 2-18:1) + glycerol 3-phosphate → H+ + CMP + 3-(3-sn-phosphatidyl)-sn-glycerol 1-phosphate (1-16:0, 2-18:1) | mitochondrial membrane | - | RHTO_04998 | -
r_2546: PGP phosphatase (1-16:0, 2-18:1), mitochondrial membrane | 3-(3-sn-phosphatidyl)-sn-glycerol 1-phosphate (1-16:0, 2-18:1) + H2O → phosphate + phosphatidylglycerol (1-16:0, 2-18:1) | mitochondrial membrane | - | RHTO_07538 | -
r_2576: CL synthase (1-16:0, 2-18:1, 3-16:0, 4-18:1), mitochondrial membrane | CDP-diacylglycerol (1-16:0, 2-18:1) + phosphatidylglycerol (1-16:0, 2-18:1) → H+ + CMP + cardiolipin (1-16:0, 2-18:1, 3-16:0, 4-18:1) | mitochondrial membrane | - | RHTO_02172 | -
r_2600: CL (1-16:0, 2-18:1, 3-16:0, 4-18:1) phospholipase (1-position), mitochondrial membrane | H2O + cardiolipin (1-16:0, 2-18:1, 3-16:0, 4-18:1) → H+ + palmitate + monolysocardiolipin (2-18:1, 3-16:0, 4-18:1) | mitochondrial membrane | - | - | -
r_2704: MLCL (2-18:1, 3-16:0, 4-18:1):PC (1-16:0, 2-18:1) acyltransferase, mitochondrial membrane | monolysocardiolipin (2-18:1, 3-16:0, 4-18:1) + phosphatidylcholine (1-16:0, 2-18:1) → 1-acylglycerophosphocholine (16:0) + cardiolipin (1-18:1, 2-18:1, 3-16:0, 4-18:1) | mitochondrial membrane | - | RHTO_01948 | -
r_2813: lysoPC acyltransferase (1-16:0, 2-18:1), mitochondrial membrane | 1-acylglycerophosphocholine (16:0) + oleoyl-CoA → phosphatidylcholine (1-16:0, 2-18:1) + CoA | mitochondrial membrane | - | - | -
t_0276: MLCL (1-18:1, 2-18:1, 4-18:1):PC (1-16:0, 2-18:1) acyltransferase, mitochondrial membrane | monolysocardiolipin (1-18:1, 2-18:1, 4-18:1) + phosphatidylcholine (1-16:0, 2-18:1) → cardiolipin (1-18:1, 2-18:1, 3-18:1, 4-18:1) + 1-acylglycerophosphocholine (16:0) | mitochondrial membrane | - | RHTO_01948 | -
t_0276_reverse | cardiolipin (1-18:1, 2-18:1, 3-18:1, 4-18:1) + 1-acylglycerophosphocholine (16:0) → monolysocardiolipin (1-18:1, 2-18:1, 4-18:1) + phosphatidylcholine (1-16:0, 2-18:1) | mitochondrial membrane | - | RHTO_01948 | -
t_0277: MLCL (1-18:1, 2-18:1, 4-18:2):PC (1-16:0, 2-18:1) acyltransferase, mitochondrial membrane | monolysocardiolipin (1-18:1, 2-18:1, 4-18:2) + phosphatidylcholine (1-16:0, 2-18:1) → cardiolipin (1-18:1, 2-18:1, 3-18:1, 4-18:2) + 1-acylglycerophosphocholine (16:0) | mitochondrial membrane | - | RHTO_01948 | -
t_0277_reverse | cardiolipin (1-18:1, 2-18:1, 3-18:1, 4-18:2) + 1-acylglycerophosphocholine (16:0) → monolysocardiolipin (1-18:1, 2-18:1, 4-18:2) + phosphatidylcholine (1-16:0, 2-18:1) | mitochondrial membrane | - | RHTO_01948 | -
t_0278: MLCL (1-18:1, 2-18:1, 4-18:3):PC (1-16:0, 2-18:1) acyltransferase, mitochondrial membrane | monolysocardiolipin (1-18:1, 2-18:1, 4-18:3) + phosphatidylcholine (1-16:0, 2-18:1) → cardiolipin (1-18:1, 2-18:1, 3-18:1, 4-18:3) + 1-acylglycerophosphocholine (16:0) | mitochondrial membrane | - | RHTO_01948 | -
t_0278_reverse | cardiolipin (1-18:1, 2-18:1, 3-18:1, 4-18:3) + 1-acylglycerophosphocholine (16:0) → monolysocardiolipin (1-18:1, 2-18:1, 4-18:3) + phosphatidylcholine (1-16:0, 2-18:1) | mitochondrial membrane | - | RHTO_01948 | -
t_0279: MLCL (1-18:1, 2-18:2, 4-18:2):PC (1-16:0, 2-18:1) acyltransferase, mitochondrial membrane | monolysocardiolipin (1-18:1, 2-18:2, 4-18:2) + phosphatidylcholine (1-16:0, 2-18:1) → cardiolipin (1-18:1, 2-18:2, 3-18:1, 4-18:2) + 1-acylglycerophosphocholine (16:0) | mitochondrial membrane | - | RHTO_01948 | -
t_0279_reverse | cardiolipin (1-18:1, 2-18:2, 3-18:1, 4-18:2) + 1-acylglycerophosphocholine (16:0) → monolysocardiolipin (1-18:1, 2-18:2, 4-18:2) + phosphatidylcholine (1-16:0, 2-18:1) | mitochondrial membrane | - | RHTO_01948 | -
t_0280: MLCL (1-18:1, 2-18:2, 4-18:3):PC (1-16:0, 2-18:1) acyltransferase, mitochondrial membrane | monolysocardiolipin (1-18:1, 2-18:2, 4-18:3) + phosphatidylcholine (1-16:0, 2-18:1) → cardiolipin (1-18:1, 2-18:2, 3-18:1, 4-18:3) + 1-acylglycerophosphocholine (16:0) | mitochondrial membrane | - | RHTO_01948 | -
t_0280_reverse | cardiolipin (1-18:1, 2-18:2, 3-18:1, 4-18:3) + 1-acylglycerophosphocholine (16:0) → monolysocardiolipin (1-18:1, 2-18:2, 4-18:3) + phosphatidylcholine (1-16:0, 2-18:1) | mitochondrial membrane | - | RHTO_01948 | -
t_0281: MLCL (1-18:1, 2-18:3, 4-18:3):PC (1-16:0, 2-18:1) acyltransferase, mitochondrial membrane | monolysocardiolipin (1-18:1, 2-18:3, 4-18:3) + phosphatidylcholine (1-16:0, 2-18:1) → cardiolipin (1-18:1, 2-18:3, 3-18:1, 4-18:3) + 1-acylglycerophosphocholine (16:0) | mitochondrial membrane | - | RHTO_01948 | -
t_0281_reverse | cardiolipin (1-18:1, 2-18:3, 3-18:1, 4-18:3) + 1-acylglycerophosphocholine (16:0) → monolysocardiolipin (1-18:1, 2-18:3, 4-18:3) + phosphatidylcholine (1-16:0, 2-18:1) | mitochondrial membrane | - | RHTO_01948 | -
t_0283: MLCL (2-18:1, 3-16:0, 4-18:2):PC (1-16:0, 2-18:1) acyltransferase, mitochondrial membrane | monolysocardiolipin (2-18:1, 3-16:0, 4-18:2) + phosphatidylcholine (1-16:0, 2-18:1) → cardiolipin (1-18:1, 2-18:1, 3-16:0, 4-18:2) + 1-acylglycerophosphocholine (16:0) | mitochondrial membrane | - | RHTO_01948 | -
t_0134: CL (1-18:1, 2-18:1, 3-16:0, 4-18:2) phospholipase (3-position), mitochondrial membrane | cardiolipin (1-18:1, 2-18:1, 3-16:0, 4-18:2) + H2O → monolysocardiolipin (1-18:1, 2-18:1, 4-18:2) + H+ + palmitate | mitochondrial membrane | - | - | -
t_0283_reverse | cardiolipin (1-18:1, 2-18:1, 3-16:0, 4-18:2) + 1-acylglycerophosphocholine (16:0) → monolysocardiolipin (2-18:1, 3-16:0, 4-18:2) + phosphatidylcholine (1-16:0, 2-18:1) | mitochondrial membrane | - | RHTO_01948 | -
t_0284: MLCL (2-18:1, 3-16:0, 4-18:3):PC (1-16:0, 2-18:1) acyltransferase, mitochondrial membrane | monolysocardiolipin (2-18:1, 3-16:0, 4-18:3) + phosphatidylcholine (1-16:0, 2-18:1) → cardiolipin (1-18:1, 2-18:1, 3-16:0, 4-18:3) + 1-acylglycerophosphocholine (16:0) | mitochondrial membrane | - | RHTO_01948 | -
t_0135: CL (1-18:1, 2-18:1, 3-16:0, 4-18:3) phospholipase (3-position), mitochondrial membrane | cardiolipin (1-18:1, 2-18:1, 3-16:0, 4-18:3) + H2O → monolysocardiolipin (1-18:1, 2-18:1, 4-18:3) + H+ + palmitate | mitochondrial membrane | - | - | -
t_0284_reverse | cardiolipin (1-18:1, 2-18:1, 3-16:0, 4-18:3) + 1-acylglycerophosphocholine (16:0) → monolysocardiolipin (2-18:1, 3-16:0, 4-18:3) + phosphatidylcholine (1-16:0, 2-18:1) | mitochondrial membrane | - | RHTO_01948 | -
t_0285: MLCL (2-18:2, 3-16:0, 4-18:2):PC (1-16:0, 2-18:1) acyltransferase, mitochondrial membrane | monolysocardiolipin (2-18:2, 3-16:0, 4-18:2) + phosphatidylcholine (1-16:0, 2-18:1) → cardiolipin (1-18:1, 2-18:2, 3-16:0, 4-18:2) + 1-acylglycerophosphocholine (16:0) | mitochondrial membrane | - | RHTO_01948 | -
t_0136: CL (1-18:1, 2-18:2, 3-16:0, 4-18:2) phospholipase (3-position), mitochondrial membrane | cardiolipin (1-18:1, 2-18:2, 3-16:0, 4-18:2) + H2O → monolysocardiolipin (1-18:1, 2-18:2, 4-18:2) + H+ + palmitate | mitochondrial membrane | - | - | -
t_0285_reverse | cardiolipin (1-18:1, 2-18:2, 3-16:0, 4-18:2) + 1-acylglycerophosphocholine (16:0) → monolysocardiolipin (2-18:2, 3-16:0, 4-18:2) + phosphatidylcholine (1-16:0, 2-18:1) | mitochondrial membrane | - | RHTO_01948 | -
t_0286: MLCL (2-18:2, 3-16:0, 4-18:3):PC (1-16:0, 2-18:1) acyltransferase, mitochondrial membrane | monolysocardiolipin (2-18:2, 3-16:0, 4-18:3) + phosphatidylcholine (1-16:0, 2-18:1) → cardiolipin (1-18:1, 2-18:2, 3-16:0, 4-18:3) + 1-acylglycerophosphocholine (16:0) | mitochondrial membrane | - | RHTO_01948 | -
t_0137: CL (1-18:1, 2-18:2, 3-16:0, 4-18:3) phospholipase (3-position), mitochondrial membrane | cardiolipin (1-18:1, 2-18:2, 3-16:0, 4-18:3) + H2O → monolysocardiolipin (1-18:1, 2-18:2, 4-18:3) + H+ + palmitate | mitochondrial membrane | - | - | -
t_0286_reverse | cardiolipin (1-18:1, 2-18:2, 3-16:0, 4-18:3) + 1-acylglycerophosphocholine (16:0) → monolysocardiolipin (2-18:2, 3-16:0, 4-18:3) + phosphatidylcholine (1-16:0, 2-18:1) | mitochondrial membrane | - | RHTO_01948 | -
t_0287: MLCL (2-18:3, 3-16:0, 4-18:3):PC (1-16:0, 2-18:1) acyltransferase, mitochondrial membrane | monolysocardiolipin (2-18:3, 3-16:0, 4-18:3) + phosphatidylcholine (1-16:0, 2-18:1) → cardiolipin (1-18:1, 2-18:3, 3-16:0, 4-18:3) + 1-acylglycerophosphocholine (16:0) | mitochondrial membrane | - | RHTO_01948 | -
t_0138: CL (1-18:1, 2-18:3, 3-16:0, 4-18:3) phospholipase (3-position), mitochondrial membrane | cardiolipin (1-18:1, 2-18:3, 3-16:0, 4-18:3) + H2O → monolysocardiolipin (1-18:1, 2-18:3, 4-18:3) + H+ + palmitate | mitochondrial membrane | - | - | -
t_0287_reverse | cardiolipin (1-18:1, 2-18:3, 3-16:0, 4-18:3) + 1-acylglycerophosphocholine (16:0) → monolysocardiolipin (2-18:3, 3-16:0, 4-18:3) + phosphatidylcholine (1-16:0, 2-18:1) | mitochondrial membrane | - | RHTO_01948 | -
t_0288: MLCL (2-18:1, 3-18:0, 4-18:1):PC (1-16:0, 2-18:1) acyltransferase, mitochondrial membrane | monolysocardiolipin (2-18:1, 3-18:0, 4-18:1) + phosphatidylcholine (1-16:0, 2-18:1) → cardiolipin (1-18:1, 2-18:1, 3-18:0, 4-18:1) + 1-acylglycerophosphocholine (16:0) | mitochondrial membrane | - | RHTO_01948 | -
t_0139: CL (1-18:1, 2-18:1, 3-18:0, 4-18:1) phospholipase (3-position), mitochondrial membrane | cardiolipin (1-18:1, 2-18:1, 3-18:0, 4-18:1) + H2O → monolysocardiolipin (1-18:1, 2-18:1, 4-18:1) + H+ + stearate | mitochondrial membrane | - | - | -
t_0288_reverse | cardiolipin (1-18:1, 2-18:1, 3-18:0, 4-18:1) + 1-acylglycerophosphocholine (16:0) → monolysocardiolipin (2-18:1, 3-18:0, 4-18:1) + phosphatidylcholine (1-16:0, 2-18:1) | mitochondrial membrane | - | RHTO_01948 | -
t_0289: MLCL (2-18:1, 3-18:0, 4-18:2):PC (1-16:0, 2-18:1) acyltransferase, mitochondrial membrane | monolysocardiolipin (2-18:1, 3-18:0, 4-18:2) + phosphatidylcholine (1-16:0, 2-18:1) → cardiolipin (1-18:1, 2-18:1, 3-18:0, 4-18:2) + 1-acylglycerophosphocholine (16:0) | mitochondrial membrane | - | RHTO_01948 | -
t_0140: CL (1-18:1, 2-18:1, 3-18:0, 4-18:2) phospholipase (3-position), mitochondrial membrane | cardiolipin (1-18:1, 2-18:1, 3-18:0, 4-18:2) + H2O → monolysocardiolipin (1-18:1, 2-18:1, 4-18:2) + H+ + stearate | mitochondrial membrane | - | - | -
t_0289_reverse | cardiolipin (1-18:1, 2-18:1, 3-18:0, 4-18:2) + 1-acylglycerophosphocholine (16:0) → monolysocardiolipin (2-18:1, 3-18:0, 4-18:2) + phosphatidylcholine (1-16:0, 2-18:1) | mitochondrial membrane | - | RHTO_01948 | -
t_0290: MLCL (2-18:1, 3-18:0, 4-18:3):PC (1-16:0, 2-18:1) acyltransferase, mitochondrial membrane | monolysocardiolipin (2-18:1, 3-18:0, 4-18:3) + phosphatidylcholine (1-16:0, 2-18:1) → cardiolipin (1-18:1, 2-18:1, 3-18:0, 4-18:3) + 1-acylglycerophosphocholine (16:0) | mitochondrial membrane | - | RHTO_01948 | -
t_0141: CL (1-18:1, 2-18:1, 3-18:0, 4-18:3) phospholipase (3-position), mitochondrial membrane | cardiolipin (1-18:1, 2-18:1, 3-18:0, 4-18:3) + H2O → monolysocardiolipin (1-18:1, 2-18:1, 4-18:3) + H+ + stearate | mitochondrial membrane | - | - | -
t_0290_reverse | cardiolipin (1-18:1, 2-18:1, 3-18:0, 4-18:3) + 1-acylglycerophosphocholine (16:0) → monolysocardiolipin (2-18:1, 3-18:0, 4-18:3) + phosphatidylcholine (1-16:0, 2-18:1) | mitochondrial membrane | - | RHTO_01948 | -
t_0291: MLCL (2-18:2, 3-18:0, 4-18:2):PC (1-16:0, 2-18:1) acyltransferase, mitochondrial membrane | monolysocardiolipin (2-18:2, 3-18:0, 4-18:2) + phosphatidylcholine (1-16:0, 2-18:1) → cardiolipin (1-18:1, 2-18:2, 3-18:0, 4-18:2) + 1-acylglycerophosphocholine (16:0) | mitochondrial membrane | - | RHTO_01948 | -
t_0142: CL (1-18:1, 2-18:2, 3-18:0, 4-18:2) phospholipase (3-position), mitochondrial membrane | cardiolipin (1-18:1, 2-18:2, 3-18:0, 4-18:2) + H2O → monolysocardiolipin (1-18:1, 2-18:2, 4-18:2) + H+ + stearate | mitochondrial membrane | - | - | -
t_0291_reverse | cardiolipin (1-18:1, 2-18:2, 3-18:0, 4-18:2) + 1-acylglycerophosphocholine (16:0) → monolysocardiolipin (2-18:2, 3-18:0, 4-18:2) + phosphatidylcholine (1-16:0, 2-18:1) | mitochondrial membrane | - | RHTO_01948 | -
t_0292: MLCL (2-18:2, 3-18:0, 4-18:3):PC (1-16:0, 2-18:1) acyltransferase, mitochondrial membrane | monolysocardiolipin (2-18:2, 3-18:0, 4-18:3) + phosphatidylcholine (1-16:0, 2-18:1) → cardiolipin (1-18:1, 2-18:2, 3-18:0, 4-18:3) + 1-acylglycerophosphocholine (16:0) | mitochondrial membrane | - | RHTO_01948 | -
t_0143: CL (1-18:1, 2-18:2, 3-18:0, 4-18:3) phospholipase (3-position), mitochondrial membrane | cardiolipin (1-18:1, 2-18:2, 3-18:0, 4-18:3) + H2O → monolysocardiolipin (1-18:1, 2-18:2, 4-18:3) + H+ + stearate | mitochondrial membrane | - | - | -
t_0292_reverse | cardiolipin (1-18:1, 2-18:2, 3-18:0, 4-18:3) + 1-acylglycerophosphocholine (16:0) → monolysocardiolipin (2-18:2, 3-18:0, 4-18:3) + phosphatidylcholine (1-16:0, 2-18:1) | mitochondrial membrane | - | RHTO_01948 | -
t_0293: MLCL (2-18:3, 3-18:0, 4-18:3):PC (1-16:0, 2-18:1) acyltransferase, mitochondrial membrane | monolysocardiolipin (2-18:3, 3-18:0, 4-18:3) + phosphatidylcholine (1-16:0, 2-18:1) → cardiolipin (1-18:1, 2-18:3, 3-18:0, 4-18:3) + 1-acylglycerophosphocholine (16:0) | mitochondrial membrane | - | RHTO_01948 | -
t_0144: CL (1-18:1, 2-18:3, 3-18:0, 4-18:3) phospholipase (3-position), mitochondrial membrane | cardiolipin (1-18:1, 2-18:3, 3-18:0, 4-18:3) + H2O → monolysocardiolipin (1-18:1, 2-18:3, 4-18:3) + H+ + stearate | mitochondrial membrane | - | - | -
t_0293_reverse | cardiolipin (1-18:1, 2-18:3, 3-18:0, 4-18:3) + 1-acylglycerophosphocholine (16:0) → monolysocardiolipin (2-18:3, 3-18:0, 4-18:3) + phosphatidylcholine (1-16:0, 2-18:1) | mitochondrial membrane | - | RHTO_01948 | -
t_0257: lysoPC acyltransferase (1-16:0, 2-18:2), mitochondrial membrane | linoleoyl-CoA + 1-acylglycerophosphocholine (16:0) → phosphatidylcholine (1-16:0, 2-18:2) + CoA | mitochondrial membrane | - | - | -
t_0258: lysoPC acyltransferase (1-16:0, 2-18:3), mitochondrial membrane | linolenoyl-CoA + 1-acylglycerophosphocholine (16:0) → phosphatidylcholine (1-16:0, 2-18:3) + CoA | mitochondrial membrane | - | - | -
r_2704_reverse | 1-acylglycerophosphocholine (16:0) + cardiolipin (1-18:1, 2-18:1, 3-16:0, 4-18:1) → monolysocardiolipin (2-18:1, 3-16:0, 4-18:1) + phosphatidylcholine (1-16:0, 2-18:1) | mitochondrial membrane | - | RHTO_01948 | -
t_0133: CL (1-18:1, 2-18:1, 3-16:0, 4-18:1) phospholipase (3-position), mitochondrial membrane | H2O + cardiolipin (1-18:1, 2-18:1, 3-16:0, 4-18:1) → monolysocardiolipin (1-18:1, 2-18:1, 4-18:1) + H+ + palmitate | mitochondrial membrane | - | - | -
r_3102: PG phospholipase C (1-16:0, 2-18:1), mitochondrial membrane | H2O + phosphatidylglycerol (1-16:0, 2-18:1) → H+ + glycerol 3-phosphate + diglyceride (1-16:0, 2-18:1) | mitochondrial membrane | - | RHTO_01245 | -
t_0397: phosphatidylglycerolphosphate synthase (1-16:0, 2-18:2), mitochondrial membrane | CDP-diacylglycerol (1-16:0, 2-18:2) + glycerol 3-phosphate → 3-(3-sn-phosphatidyl)-sn-glycerol 1-phosphate (1-16:0, 2-18:2) + H+ + CMP | mitochondrial membrane | - | RHTO_04998 | -
t_0391: PGP phosphatase (1-16:0, 2-18:2), mitochondrial membrane | 3-(3-sn-phosphatidyl)-sn-glycerol 1-phosphate (1-16:0, 2-18:2) + H2O → phosphatidylglycerol (1-16:0, 2-18:2) + phosphate | mitochondrial membrane | - | RHTO_07538 | -
t_0146: CL synthase (1-16:0, 2-18:1, 3-16:0, 4-18:2), mitochondrial membrane | phosphatidylglycerol (1-16:0, 2-18:2) + CDP-diacylglycerol (1-16:0, 2-18:1) → cardiolipin (1-16:0, 2-18:1, 3-16:0, 4-18:2) + H+ + CMP | mitochondrial membrane | - | RHTO_02172 | -